1338_or_mb1_mdr_rdr_dp_mb2_lib_bz_fix (JorgeAEP/JorgeEspejel_MasterThesis): Histidine metabolism
Organism: an organism or community that the file does not name
15 reactions and 22 genes.
The model file names no subsystems; reactions are grouped by the subsystem or pathway that their identifiers have in BiGG, VMH, KEGG or MetaCyc, so a group may be only a fragment of its pathway.

reaction | equation | compartment | EC | gene rule | PMID
ASLP | L-Aspartate + CO2 + Ammonium <-> N-Carbamoyl-L-aspartate + H2O + 2 H+ | cytosol | - | JHFHOD_00764 | -
Phosphoribosylpyrophosphate synthetase | ATP + Alpha-D-Ribose 5-phosphate <-> AMP + H+ + 5-Phospho-alpha-D-ribose 1-diphosphate | cytosol | 2.7.6.1 | JHFHOD_02213 or JHFHOD_03299 | -
ATP phosphoribosyltransferase | ATP + 5-Phospho-alpha-D-ribose 1-diphosphate -> Diphosphate + 1-(5-Phosphoribosyl)-ATP | cytosol | 2.4.2.17 | JHFHOD_01938 | -
Phosphoribosyl-ATP pyrophosphatase | H2O + 1-(5-Phosphoribosyl)-ATP -> H+ + Diphosphate + 1-(5-Phosphoribosyl)-AMP | cytosol | 3.6.1.31 | JHFHOD_01922 or JHFHOD_04673 | -
Phosphoribosyl-AMP cyclohydrolase | H2O + 1-(5-Phosphoribosyl)-AMP -> 1-(5-Phosphoribosyl)-5-[(5-phosphoribosylamino)methylideneamino]imidazole-4-carboxamide | cytosol | 3.5.4.19 | JHFHOD_01922 | -
1-(5-phosphoribosyl)-5-[(5-phosphoribosylamino)methylideneamino)imidazole-4-carboxamide isomerase | 1-(5-Phosphoribosyl)-5-[(5-phosphoribosylamino)methylideneamino]imidazole-4-carboxamide <-> 5-[(5-phospho-1-deoxyribulos-1-ylamino)methylideneamino]-1-(5-phosphoribosyl)imidazole-4-carboxamide | cytosol | 5.3.1.16 | JHFHOD_01924 | -
Imidazole-glycerol-3-phosphate synthase | L-Glutamine + 5-[(5-phospho-1-deoxyribulos-1-ylamino)methylideneamino]-1-(5-phosphoribosyl)imidazole-4-carboxamide -> 5-Amino-1-(5-Phospho-D-ribosyl)imidazole-4-carboxamide + D-erythro-1-(Imidazol-4-yl)glycerol 3-phosphate + L-Glutamate + H+ | cytosol | 2.4.2.-, 4.1.3.- | JHFHOD_01923 or JHFHOD_01925 | -
Imidazoleglycerol-phosphate dehydratase | D-erythro-1-(Imidazol-4-yl)glycerol 3-phosphate -> H2O + 3-(Imidazol-4-yl)-2-oxopropyl phosphate | cytosol | 4.2.1.19 | JHFHOD_01935 | -
Histidinol-phosphate transaminase | L-Glutamate + 3-(Imidazol-4-yl)-2-oxopropyl phosphate -> 2-Oxoglutarate + L-Histidinol phosphate | cytosol | 2.6.1.9 | JHFHOD_01936 or JHFHOD_03567 | -
Histidinol-phosphatase | H2O + L-Histidinol phosphate -> L-Histidinol + Phosphate | cytosol | 3.1.3.15 | JHFHOD_01935 or JHFHOD_02720 or JHFHOD_05062 or JHFHOD_01723 | -
Histidinol dehydrogenase | H2O + L-Histidinol + 2 Nicotinamide adenine dinucleotide -> 3 H+ + L-Histidine + 2 Nicotinamide adenine dinucleotide - reduced | cytosol | 1.1.1.23 | JHFHOD_01937 | -
Histidase r | L-Histidine -> Ammonium + Urocanate | cytosol | 4.3.1.3 | JHFHOD_01757 or JHFHOD_01902 | -
Urocanase | H2O + Urocanate -> 4-Imidazolone-5-propanoate | cytosol | 4.2.1.49 | JHFHOD_01756 | -
Imidazolonepropionase | 4-Imidazolone-5-propanoate + H2O -> N-Formimidoyl-L-glutamate | cytosol | 3.5.2.7 | JHFHOD_01755 or JHFHOD_03505 or JHFHOD_01755 | -
Formimidoylglutamase | N-Formimidoyl-L-glutamate + H2O -> Formamide + L-Glutamate | cytosol | 3.5.3.8 | JHFHOD_01754 | -

Genes: JHFHOD_00764, JHFHOD_01938, JHFHOD_01754, JHFHOD_01757, JHFHOD_01902, JHFHOD_01937, JHFHOD_01935, JHFHOD_02720, JHFHOD_05062, JHFHOD_01723, JHFHOD_01936, JHFHOD_03567, JHFHOD_01923, JHFHOD_01925, JHFHOD_01755, JHFHOD_03505, JHFHOD_01922, JHFHOD_04673, JHFHOD_01924, JHFHOD_02213, JHFHOD_03299, JHFHOD_01756